Folate transport and metabolism - Mycoplasmopsis bovis PG45
KEGG pathway mbv04981
Organism: Mycoplasmopsis bovis PG45 (Prokaryotes > Bacteria > Mycoplasmatota > Mycoplasmopsis)
Derived from the reference map by orthology, which does not show that the pathway is active here.
Class: Organismal Systems > Digestive system

## Genes
- MBOVPG45_0233: 5-formyltetrahydrofolate cyclo-ligase family protein [K01934; EC 6.3.3.2]
- glyA (MBOVPG45_0079): glycine hydroxymethyltransferase [K00600; EC 2.1.2.1]
